One subsystem of akk_GCF_018847015.1 (Zhangjyfree/fast-mic-manuscript), a genome-scale metabolic model of an organism or community that the file does not name: 4 reactions and 1 gene.

1. D-glucose-6-phosphate aldose-ketose-isomerase, EC 5.3.1.9
   D-glucose-6-phosphate <-> D-fructose-6-phosphate  (cytosol)
   Genes: NZ_CP072018_1_2411
   KEGG R00771; MetaNetX MNXR106678

2. beta-D-Glucose 6-phosphate ketol-isomerase, EC 5.3.1.9
   beta-D-Glucose 6-phosphate <-> D-fructose-6-phosphate  (cytosol)
   Genes: NZ_CP072018_1_2411

3. alpha-D-Glucose 6-phosphate ketol-isomerase, EC 5.3.1.9
   D-glucose-6-phosphate <-> beta-D-Glucose 6-phosphate  (cytosol)
   Genes: NZ_CP072018_1_2411

4. alpha-D-Glucose 6-phosphate ketol-isomerase, EC 5.3.1.9
   6-O-phosphonato-alpha-D-glucopyranose <-> 6-O-phosphonato-beta-D-fructofuranose  (cytosol)
   Genes: NZ_CP072018_1_2411

Subsystem: formaldehyde oxidation I